Model Exported from COBRA Toolbox (h-escoffier/MetabolicMediaLibrary): Transport, extracellular (part 8 of 20)
Organism: Homo sapiens
2851 reactions and 317 genes.

- 5,10-Methylenetetrahydrofolate [extracellular] -> 5,10-Methylenetetrahydrofolate [cytoplasm]. Transport by Folr into Extracellular Space (EC 3.6.3.44), encoded by FOLR1 or FOLR2 or FOLR3. PMID 21568705. added folate transporter
- 2 Bicarbonate [cytoplasm] + Chloride [extracellular] -> 2 Bicarbonate [extracellular] + Chloride [cytoplasm]. HMR_6534, encoded by SLC26A8 or SLC26A7 or SLC26A2 or SLC26A9.
- Bicarbonate [extracellular] + Deoxycholate [cytoplasm] <-> Bicarbonate [cytoplasm] + Deoxycholate [extracellular]. Transport of Deoxycholate, Antiport with Bicarbonate, no gene assigned. PMID 9334206. These data indicate that oatp-mediated taurocholate transport is Na+-independent, saturable, and accompanied by HCO3- exchange. We conclude that organic anion/base exchange is an important, potentially regulatable component of oatp function.
- Bicarbonate [cytoplasm] + Reduced Glutathione [cytoplasm] + Glycoursodeoxycholate [extracellular] -> Bicarbonate [extracellular] + Reduced Glutathione [extracellular] + Glycoursodeoxycholate [cytoplasm]. Resistance-Nodulation-Cell Division (Rnd) Tcdb:2.A.60.1.14, encoded by SLCO1A2. PMID 11076394, 11076396, 14579113.
- Bicarbonate [extracellular] + Taurodeoxycholic Acid [cytoplasm] <-> Bicarbonate [cytoplasm] + Taurodeoxycholic Acid [extracellular]. Transport of Taurodeoxycholate, Antiport with Bicarbonate, no gene assigned. PMID 9334206. These data indicate that oatp-mediated taurocholate transport is Na+-independent, saturable, and accompanied by HCO3- exchange. We conclude that organic anion/base exchange is an important, potentially regulatable component of oatp function.
- Bicarbonate [cytoplasm] + Taurochenodeoxycholate [extracellular] + Glutathionyl-Leuc4 [cytoplasm] -> Bicarbonate [extracellular] + Taurochenodeoxycholate [cytoplasm] + Glutathionyl-Leuc4 [extracellular]. Resistance-Nodulation-Cell Division (Rnd) Tcdb:2.A.60.1.14, encoded by SLCO1A2. PMID 11076394, 11076396, 14579113.
- Bicarbonate [extracellular] + 5Beta-Cholestane-3Alpha,7Alpha,12Alpha,24S,25-Pentol [cytoplasm] <-> Bicarbonate [cytoplasm] + 5Beta-Cholestane-3Alpha,7Alpha,12Alpha,24S,25-Pentol [extracellular]. Transport of 5Beta-Cholestane-3Alpha, 7Alpha, 12Alpha, 24S, 25-Pentol, Atiport with Bicarbonate, no gene assigned. PMID 9334206. These data indicate that oatp-mediated taurocholate transport is Na+-independent, saturable, and accompanied by HCO3- exchange. We conclude that organic anion/base exchange is an important, potentially regulatable component of oatp function.
- Bicarbonate [cytoplasm] + S-Glutathionyl-Ethacrynic-Acid [cytoplasm] + Lithocholate [extracellular] -> Bicarbonate [extracellular] + S-Glutathionyl-Ethacrynic-Acid [extracellular] + Lithocholate [cytoplasm]. Resistance-Nodulation-Cell Division (Rnd) Tcdb:2.A.60.1.14, encoded by SLCO1A2. PMID 11076394, 11076396, 14579113.
- Bicarbonate [cytoplasm] + 12-Dehydrocholic acid; 12-Oxodeoxycholic acid; 12oxo-3alpha,7alpha-Dihydroxy-5beta-cholan-24-oic acid [extracellular] <-> Bicarbonate [extracellular] + 12-Dehydrocholic acid; 12-Oxodeoxycholic acid; 12oxo-3alpha,7alpha-Dihydroxy-5beta-cholan-24-oic acid [cytoplasm]. 12-Dehydrocholic acid transport via bicarbonate countertransport, encoded by SLCO1B3 or SLCO1B1 or SLC51B or SLC51A. PMID 25210150, 26579438. Members of the organic anion transporting polypeptide (OATP) family (OATP1B1 and OATP1B3 in humans) in one of the main transporters on the sinusoidal membrane of the hepatocytes. The heteromeric organic solute transporter alpha-beta (OST?-OST?; SLC51A, SLC51B) is the major transporter on the basolateral membrane of the ileocytes and colonocytes. AH
- Water [cytoplasm] + Adenosine Triphosphate [cytoplasm] + 12-Dehydrocholic acid; 12-Oxodeoxycholic acid; 12oxo-3alpha,7alpha-Dihydroxy-5beta-cholan-24-oic acid [cytoplasm] -> Proton [cytoplasm] + Adenosine Diphosphate [cytoplasm] + Orthophosphate [cytoplasm] + 12-Dehydrocholic acid; 12-Oxodeoxycholic acid; 12oxo-3alpha,7alpha-Dihydroxy-5beta-cholan-24-oic acid [extracellular]. 12-Dehydrocholic acid ABC bile acid transporter, encoded by ABCC3 or ABCB11 or ABCC3 or ABCC3 or ABCC2 or ABCC4. PMID 25210150, 26579438, 23506869. The bile salt export pump (BSEP; ABCB11) is the major transporter on the canalicular membrane of the hepatocytes. MRP3 and MRP4 also contribute. Bile acids in the ileocyte are exported across the apical membrane by MRP2 and across the basolateral membrane by MRP3. Colonocytes also have the MRP3 transporter. Note that affinity of MRP3 for unglucuronidated BAs is low. AH
- 2 Sodium [extracellular] + 12-Dehydrocholic acid; 12-Oxodeoxycholic acid; 12oxo-3alpha,7alpha-Dihydroxy-5beta-cholan-24-oic acid [extracellular] -> 2 Sodium [cytoplasm] + 12-Dehydrocholic acid; 12-Oxodeoxycholic acid; 12oxo-3alpha,7alpha-Dihydroxy-5beta-cholan-24-oic acid [cytoplasm]. 12-Dehydrocholic acid transport via sodium cotransport, encoded by SLC10A1 or SLC10A2. PMID 25210150, 26579438. The Na+-taurocholic acid co-transporting polypeptide (NTCP; SLC10A1) is one of the main transporters on the sinusoidal membrane of the hepatocytes. The apical sodium dependent bile acid transporter (ASBT; SLC10A2) is the major transporter on the brush border membrane of the ileal enterocyte. AH
- Bicarbonate [cytoplasm] + 3-Dehydrochenodeoxychollyc acid; 7oxo-3alpha-hydroxy-5beta-cholan-24-oic acid [extracellular] <-> Bicarbonate [extracellular] + 3-Dehydrochenodeoxychollyc acid; 7oxo-3alpha-hydroxy-5beta-cholan-24-oic acid [cytoplasm]. 3-Dehydrochenodeoxycholic acid transport via bicarbonate countertransport, encoded by SLCO1B3 or SLCO1B1 or SLC51B or SLC51A. PMID 25210150, 26579438. Members of the organic anion transporting polypeptide (OATP) family (OATP1B1 and OATP1B3 in humans) in one of the main transporters on the sinusoidal membrane of the hepatocytes. The heteromeric organic solute transporter alpha-beta (OST?-OST?; SLC51A, SLC51B) is the major transporter on the basolateral membrane of the ileocytes and colonocytes. AH
- Water [cytoplasm] + Adenosine Triphosphate [cytoplasm] + 3-Dehydrochenodeoxychollyc acid; 7oxo-3alpha-hydroxy-5beta-cholan-24-oic acid [cytoplasm] -> Proton [cytoplasm] + Adenosine Diphosphate [cytoplasm] + Orthophosphate [cytoplasm] + 3-Dehydrochenodeoxychollyc acid; 7oxo-3alpha-hydroxy-5beta-cholan-24-oic acid [extracellular]. 3-Dehydrochenodeoxycholic acid ABC bile acid transporter, encoded by ABCC3 or ABCB11 or ABCC3 or ABCC3 or ABCC2 or ABCC4. PMID 25210150, 26579438, 23506869. The bile salt export pump (BSEP; ABCB11) is the major transporter on the canalicular membrane of the hepatocytes. MRP3 and MRP4 also contribute. Bile acids in the ileocyte are exported across the apical membrane by MRP2 and across the basolateral membrane by MRP3. Colonocytes also have the MRP3 transporter. Note that affinity of MRP3 for unglucuronidated BAs is low. AH
- 2 Sodium [extracellular] + 3-Dehydrochenodeoxychollyc acid; 7oxo-3alpha-hydroxy-5beta-cholan-24-oic acid [extracellular] -> 2 Sodium [cytoplasm] + 3-Dehydrochenodeoxychollyc acid; 7oxo-3alpha-hydroxy-5beta-cholan-24-oic acid [cytoplasm]. 3-Dehydrochenodeoxycholic acid transport via sodium cotransport, encoded by SLC10A1 or SLC10A2. PMID 25210150, 26579438. The Na+-taurocholic acid co-transporting polypeptide (NTCP; SLC10A1) is one of the main transporters on the sinusoidal membrane of the hepatocytes. The apical sodium dependent bile acid transporter (ASBT; SLC10A2) is the major transporter on the brush border membrane of the ileal enterocyte. AH
- Bicarbonate [cytoplasm] + 3-Dehydrocholic acid; 3oxo-7alpha,12alpha-Dihydroxy-5beta-cholan-24-oic acid [extracellular] <-> Bicarbonate [extracellular] + 3-Dehydrocholic acid; 3oxo-7alpha,12alpha-Dihydroxy-5beta-cholan-24-oic acid [cytoplasm]. 3-Dehydrocholic acid  transport via bicarbonate countertransport, encoded by SLCO1B3 or SLCO1B1 or SLC51B or SLC51A. PMID 25210150, 26579438. Members of the organic anion transporting polypeptide (OATP) family (OATP1B1 and OATP1B3 in humans) in one of the main transporters on the sinusoidal membrane of the hepatocytes. The heteromeric organic solute transporter alpha-beta (OST?-OST?; SLC51A, SLC51B) is the major transporter on the basolateral membrane of the ileocytes and colonocytes. AH
- Water [cytoplasm] + Adenosine Triphosphate [cytoplasm] + 3-Dehydrocholic acid; 3oxo-7alpha,12alpha-Dihydroxy-5beta-cholan-24-oic acid [cytoplasm] -> Proton [cytoplasm] + Adenosine Diphosphate [cytoplasm] + Orthophosphate [cytoplasm] + 3-Dehydrocholic acid; 3oxo-7alpha,12alpha-Dihydroxy-5beta-cholan-24-oic acid [extracellular]. 3-Dehydrocholic acid  ABC bile acid transporter, encoded by ABCC3 or ABCB11 or ABCC3 or ABCC3 or ABCC2 or ABCC4. PMID 25210150, 26579438, 23506869. The bile salt export pump (BSEP; ABCB11) is the major transporter on the canalicular membrane of the hepatocytes. MRP3 and MRP4 also contribute. Bile acids in the ileocyte are exported across the apical membrane by MRP2 and across the basolateral membrane by MRP3. Colonocytes also have the MRP3 transporter. Note that affinity of MRP3 for unglucuronidated BAs is low. AH
- 2 Sodium [extracellular] + 3-Dehydrocholic acid; 3oxo-7alpha,12alpha-Dihydroxy-5beta-cholan-24-oic acid [extracellular] -> 2 Sodium [cytoplasm] + 3-Dehydrocholic acid; 3oxo-7alpha,12alpha-Dihydroxy-5beta-cholan-24-oic acid [cytoplasm]. 3-Dehydrocholic acid  transport via sodium cotransport, encoded by SLC10A1 or SLC10A2. PMID 25210150, 26579438. The Na+-taurocholic acid co-transporting polypeptide (NTCP; SLC10A1) is one of the main transporters on the sinusoidal membrane of the hepatocytes. The apical sodium dependent bile acid transporter (ASBT; SLC10A2) is the major transporter on the brush border membrane of the ileal enterocyte. AH
- Bicarbonate [cytoplasm] + 3-dehydro-Deoxycholate [extracellular] <-> Bicarbonate [extracellular] + 3-dehydro-Deoxycholate [cytoplasm]. 3-dehydro-deoxycholic acid transport via bicarbonate countertransport, encoded by SLCO1B3 or SLCO1B1 or SLC51B or SLC51A. PMID 25210150, 26579438. Members of the organic anion transporting polypeptide (OATP) family (OATP1B1 and OATP1B3 in humans) in one of the main transporters on the sinusoidal membrane of the hepatocytes. The heteromeric organic solute transporter alpha-beta (OST?-OST?; SLC51A, SLC51B) is the major transporter on the basolateral membrane of the ileocytes and colonocytes. AH
- Water [cytoplasm] + Adenosine Triphosphate [cytoplasm] + 3-dehydro-Deoxycholate [cytoplasm] -> Proton [cytoplasm] + Adenosine Diphosphate [cytoplasm] + Orthophosphate [cytoplasm] + 3-dehydro-Deoxycholate [extracellular]. 3-dehydro-deoxycholic acid ABC bile acid transporter, encoded by ABCC3 or ABCB11 or ABCC3 or ABCC3 or ABCC2. PMID 25210150, 26579438. The bile salt export pump (BSEP; ABCB11) is the major transporter on the canalicular membrane of the hepatocytes. Bile acids in the ileocyte are exported across the apical membrane by MRP2 and across the basolateral membrane by MRP3. Colonocytes also have the MRP3 transporter. Note that affinity of MRP3 for unglucuronidated BAs is low. AH
- 2 Sodium [extracellular] + 3-dehydro-Deoxycholate [extracellular] -> 2 Sodium [cytoplasm] + 3-dehydro-Deoxycholate [cytoplasm]. 3-dehydro-deoxycholic acid transport via sodium cotransport, encoded by SLC10A1 or SLC10A2. PMID 25210150, 26579438. The Na+-taurocholic acid co-transporting polypeptide (NTCP; SLC10A1) is one of the main transporters on the sinusoidal membrane of the hepatocytes. The apical sodium dependent bile acid transporter (ASBT; SLC10A2) is the major transporter on the brush border membrane of the ileal enterocyte. AH
- Bicarbonate [cytoplasm] + 3-dehydro-Lithocholate [extracellular] <-> Bicarbonate [extracellular] + 3-dehydro-Lithocholate [cytoplasm]. 3-dehydro-lithocholic acid transport via bicarbonate countertransport, encoded by SLCO1B3 or SLCO1B1 or SLC51B or SLC51A. PMID 25210150, 26579438. Members of the organic anion transporting polypeptide (OATP) family (OATP1B1 and OATP1B3 in humans) in one of the main transporters on the sinusoidal membrane of the hepatocytes. The heteromeric organic solute transporter alpha-beta (OST?-OST?; SLC51A, SLC51B) is the major transporter on the basolateral membrane of the ileocytes and colonocytes. AH
- Water [cytoplasm] + Adenosine Triphosphate [cytoplasm] + 3-dehydro-Lithocholate [cytoplasm] -> Proton [cytoplasm] + Adenosine Diphosphate [cytoplasm] + Orthophosphate [cytoplasm] + 3-dehydro-Lithocholate [extracellular]. 3-dehydro-lithocholic acid ABC bile acid transporter, encoded by ABCC3 or ABCB11 or ABCC3 or ABCC3 or ABCC2. PMID 25210150, 26579438. The bile salt export pump (BSEP; ABCB11) is the major transporter on the canalicular membrane of the hepatocytes. Bile acids in the ileocyte are exported across the apical membrane by MRP2 and across the basolateral membrane by MRP3. Colonocytes also have the MRP3 transporter. Note that affinity of MRP3 for unglucuronidated BAs is low. AH
- 2 Sodium [extracellular] + 3-dehydro-Lithocholate [extracellular] -> 2 Sodium [cytoplasm] + 3-dehydro-Lithocholate [cytoplasm]. 3-dehydro-lithocholic acid transport via sodium cotransport, encoded by SLC10A1 or SLC10A2. PMID 25210150, 26579438. The Na+-taurocholic acid co-transporting polypeptide (NTCP; SLC10A1) is one of the main transporters on the sinusoidal membrane of the hepatocytes. The apical sodium dependent bile acid transporter (ASBT; SLC10A2) is the major transporter on the brush border membrane of the ileal enterocyte. AH
- Bicarbonate [cytoplasm] + 7-Dehydrochenodeoxycholic acid; 7oxo-3alpha-hydroxy-5beta-cholan-24-oic acid [extracellular] <-> Bicarbonate [extracellular] + 7-Dehydrochenodeoxycholic acid; 7oxo-3alpha-hydroxy-5beta-cholan-24-oic acid [cytoplasm]. 7-Dehydrochenodeoxycholic acid transport via bicarbonate countertransport, encoded by SLCO1B3 or SLCO1B1 or SLC51B or SLC51A. PMID 25210150, 26579438. Members of the organic anion transporting polypeptide (OATP) family (OATP1B1 and OATP1B3 in humans) in one of the main transporters on the sinusoidal membrane of the hepatocytes. The heteromeric organic solute transporter alpha-beta (OST?-OST?; SLC51A, SLC51B) is the major transporter on the basolateral membrane of the ileocytes and colonocytes. AH
- Water [cytoplasm] + Adenosine Triphosphate [cytoplasm] + 7-Dehydrochenodeoxycholic acid; 7oxo-3alpha-hydroxy-5beta-cholan-24-oic acid [cytoplasm] -> Proton [cytoplasm] + Adenosine Diphosphate [cytoplasm] + Orthophosphate [cytoplasm] + 7-Dehydrochenodeoxycholic acid; 7oxo-3alpha-hydroxy-5beta-cholan-24-oic acid [extracellular]. 7-Dehydrochenodeoxycholic acid ABC bile acid transporter, encoded by ABCC3 or ABCB11 or ABCC3 or ABCC3 or ABCC2 or ABCC4. PMID 25210150, 26579438, 23506869. The bile salt export pump (BSEP; ABCB11) is the major transporter on the canalicular membrane of the hepatocytes. MRP3 and MRP4 also contribute. Bile acids in the ileocyte are exported across the apical membrane by MRP2 and across the basolateral membrane by MRP3. Colonocytes also have the MRP3 transporter. Note that affinity of MRP3 for unglucuronidated BAs is low. AH
- 2 Sodium [extracellular] + 7-Dehydrochenodeoxycholic acid; 7oxo-3alpha-hydroxy-5beta-cholan-24-oic acid [extracellular] -> 2 Sodium [cytoplasm] + 7-Dehydrochenodeoxycholic acid; 7oxo-3alpha-hydroxy-5beta-cholan-24-oic acid [cytoplasm]. 7-Dehydrochenodeoxycholic acid transport via sodium cotransport, encoded by SLC10A1 or SLC10A2. PMID 25210150, 26579438. The Na+-taurocholic acid co-transporting polypeptide (NTCP; SLC10A1) is one of the main transporters on the sinusoidal membrane of the hepatocytes. The apical sodium dependent bile acid transporter (ASBT; SLC10A2) is the major transporter on the brush border membrane of the ileal enterocyte. AH
- Bicarbonate [cytoplasm] + 7-Dehydrocholic acid; 7-Oxodeoxycholic acid; 7oxo-3alpha,12alpha-Dihydroxy-5beta-cholan-24-oic acid [extracellular] <-> Bicarbonate [extracellular] + 7-Dehydrocholic acid; 7-Oxodeoxycholic acid; 7oxo-3alpha,12alpha-Dihydroxy-5beta-cholan-24-oic acid [cytoplasm]. 7-Dehydrocholic acid transport via bicarbonate countertransport, encoded by SLCO1B3 or SLCO1B1 or SLC51B or SLC51A. PMID 25210150, 26579438. Members of the organic anion transporting polypeptide (OATP) family (OATP1B1 and OATP1B3 in humans) in one of the main transporters on the sinusoidal membrane of the hepatocytes. The heteromeric organic solute transporter alpha-beta (OST?-OST?; SLC51A, SLC51B) is the major transporter on the basolateral membrane of the ileocytes and colonocytes. AH
- Water [cytoplasm] + Adenosine Triphosphate [cytoplasm] + 7-Dehydrocholic acid; 7-Oxodeoxycholic acid; 7oxo-3alpha,12alpha-Dihydroxy-5beta-cholan-24-oic acid [cytoplasm] -> Proton [cytoplasm] + Adenosine Diphosphate [cytoplasm] + Orthophosphate [cytoplasm] + 7-Dehydrocholic acid; 7-Oxodeoxycholic acid; 7oxo-3alpha,12alpha-Dihydroxy-5beta-cholan-24-oic acid [extracellular]. 7-Dehydrocholic acid ABC bile acid transporter, encoded by ABCC3 or ABCB11 or ABCC3 or ABCC3 or ABCC2 or ABCC4. PMID 25210150, 26579438, 23506869. The bile salt export pump (BSEP; ABCB11) is the major transporter on the canalicular membrane of the hepatocytes. MRP3 and MRP4 also contribute. Bile acids in the ileocyte are exported across the apical membrane by MRP2 and across the basolateral membrane by MRP3. Colonocytes also have the MRP3 transporter. Note that affinity of MRP3 for unglucuronidated BAs is low. AH
- 2 Sodium [extracellular] + 7-Dehydrocholic acid; 7-Oxodeoxycholic acid; 7oxo-3alpha,12alpha-Dihydroxy-5beta-cholan-24-oic acid [extracellular] -> 2 Sodium [cytoplasm] + 7-Dehydrocholic acid; 7-Oxodeoxycholic acid; 7oxo-3alpha,12alpha-Dihydroxy-5beta-cholan-24-oic acid [cytoplasm]. 7-Dehydrocholic acid transport via sodium cotransport, encoded by SLC10A1 or SLC10A2. PMID 25210150, 26579438. The Na+-taurocholic acid co-transporting polypeptide (NTCP; SLC10A1) is one of the main transporters on the sinusoidal membrane of the hepatocytes. The apical sodium dependent bile acid transporter (ASBT; SLC10A2) is the major transporter on the brush border membrane of the ileal enterocyte. AH
- Bicarbonate [cytoplasm] + Cholic acid 3-sulfate [extracellular] <-> Bicarbonate [extracellular] + Cholic acid 3-sulfate [cytoplasm]. Cholic acid 3-sulfate transport via bicarbonate countertransport, encoded by SLCO1B3 or SLCO1B1. PMID 19131563. Sulfated bile acids are taken up by OATP family transporters into hepatocytes.
- Water [cytoplasm] + Adenosine Triphosphate [cytoplasm] + Cholic acid 3-sulfate [cytoplasm] -> Proton [cytoplasm] + Adenosine Diphosphate [cytoplasm] + Orthophosphate [cytoplasm] + Cholic acid 3-sulfate [extracellular]. Cholic acid 3-sulfate ABC bile acid transporter, encoded by ABCC3 or ABCC3 or ABCC3 or ABCC4 or ABCC2 or ABCG2. PMID 19131563, 25210150. Sulfated bile acids are excreted from the liver into systematic blood circulation via MRP3 or MRP4.In the enterocyte, they are released into the lumen by MRP2 or ABCG2
- Bicarbonate [cytoplasm] + Coprostanol [extracellular] <-> Bicarbonate [extracellular] + Coprostanol [cytoplasm]. Coprostanol transport via bicarbonate countertransport, encoded by SLCO1B3 or SLCO1B1 or SLC51B or SLC51A. PMID 25210150, 26579438. Members of the organic anion transporting polypeptide (OATP) family (OATP1B1 and OATP1B3 in humans) in one of the main transporters on the sinusoidal membrane of the hepatocytes. The heteromeric organic solute transporter alpha-beta (OST?-OST?; SLC51A, SLC51B) is the major transporter on the basolateral membrane of the ileocytes and colonocytes. AH
- Water [cytoplasm] + Adenosine Triphosphate [cytoplasm] + Coprostanol [cytoplasm] -> Proton [cytoplasm] + Adenosine Diphosphate [cytoplasm] + Orthophosphate [cytoplasm] + Coprostanol [extracellular]. Coprostanol ABC bile acid transporter, encoded by ABCC3 or ABCB11 or ABCC3 or ABCC3 or ABCC2 or ABCC4. PMID 25210150, 26579438, 23506869. The bile salt export pump (BSEP; ABCB11) is the major transporter on the canalicular membrane of the hepatocytes. MRP3 and MRP4 also contribute. Bile acids in the ileocyte are exported across the apical membrane by MRP2 and across the basolateral membrane by MRP3. Colonocytes also have the MRP3 transporter. Note that affinity of MRP3 for unglucuronidated BAs is low. AH
- 2 Sodium [extracellular] + Coprostanol [extracellular] -> 2 Sodium [cytoplasm] + Coprostanol [cytoplasm]. Coprostanol transport via sodium cotransport, encoded by SLC10A1 or SLC10A2. PMID 25210150, 26579438. The Na+-taurocholic acid co-transporting polypeptide (NTCP; SLC10A1) is one of the main transporters on the sinusoidal membrane of the hepatocytes. The apical sodium dependent bile acid transporter (ASBT; SLC10A2) is the major transporter on the brush border membrane of the ileal enterocyte. AH
- Bicarbonate [cytoplasm] + Deoxycholic acid 3-sulfate [extracellular] <-> Bicarbonate [extracellular] + Deoxycholic acid 3-sulfate [cytoplasm]. Deoxycholic acid 3-sulfate transport via bicarbonate countertransport, encoded by SLCO1B3 or SLCO1B1. PMID 19131563. Sulfated bile acids are taken up by OATP family transporters into hepatocytes.
- Water [cytoplasm] + Adenosine Triphosphate [cytoplasm] + Deoxycholic acid 3-sulfate [cytoplasm] -> Proton [cytoplasm] + Adenosine Diphosphate [cytoplasm] + Orthophosphate [cytoplasm] + Deoxycholic acid 3-sulfate [extracellular]. Deoxycholic acid 3-sulfate ABC bile acid transporter, encoded by ABCC3 or ABCC3 or ABCC3 or ABCC4 or ABCC2 or ABCG2. PMID 19131563, 25210150. Sulfated bile acids are excreted from the liver into systematic blood circulation via MRP3 or MRP4.In the enterocyte, they are released into the lumen by MRP2 or ABCG2
- Bicarbonate [cytoplasm] + Glycocholic acid 3-sulfate [extracellular] <-> Bicarbonate [extracellular] + Glycocholic acid 3-sulfate [cytoplasm]. Glycocholic acid 3-sulfate transport via bicarbonate countertransport, encoded by SLCO1B3 or SLCO1B1. PMID 19131563. Sulfated bile acids are taken up by OATP family transporters into hepatocytes.
- Water [cytoplasm] + Adenosine Triphosphate [cytoplasm] + Glycocholic acid 3-sulfate [cytoplasm] -> Proton [cytoplasm] + Adenosine Diphosphate [cytoplasm] + Orthophosphate [cytoplasm] + Glycocholic acid 3-sulfate [extracellular]. Glycocholic acid 3-sulfate ABC bile acid transporter, encoded by ABCC3 or ABCC3 or ABCC3 or ABCC4 or ABCC2 or ABCG2. PMID 19131563, 25210150. Sulfated bile acids are excreted from the liver into systematic blood circulation via MRP3 or MRP4.In the enterocyte, they are released into the lumen by MRP2 or ABCG2
- Bicarbonate [cytoplasm] + Glycochenodeoxycholic acid 3-sulfate [extracellular] <-> Bicarbonate [extracellular] + Glycochenodeoxycholic acid 3-sulfate [cytoplasm]. Glycochenodeoxycholic acid 3-sulfate via bicarbonate countertransport, encoded by SLCO1B3 or SLCO1B1. PMID 19131563. Sulfated bile acids are taken up by OATP family transporters into hepatocytes.
- Water [cytoplasm] + Adenosine Triphosphate [cytoplasm] + Glycochenodeoxycholic acid 3-sulfate [cytoplasm] -> Proton [cytoplasm] + Adenosine Diphosphate [cytoplasm] + Orthophosphate [cytoplasm] + Glycochenodeoxycholic acid 3-sulfate [extracellular]. Glycochenodeoxycholic acid 3-sulfate ABC bile acid transporter, encoded by ABCC3 or ABCC3 or ABCC3 or ABCC4 or ABCC2 or ABCG2. PMID 19131563, 25210150. Sulfated bile acids are excreted from the liver into systematic blood circulation via MRP3 or MRP4.In the enterocyte, they are released into the lumen by MRP2 or ABCG2
- Bicarbonate [cytoplasm] + Glycodeoxycholic acid 3-sulfate [extracellular] <-> Bicarbonate [extracellular] + Glycodeoxycholic acid 3-sulfate [cytoplasm]. Glycodeoxycholic acid 3-sulfate via bicarbonate countertransport, encoded by SLCO1B3 or SLCO1B1. PMID 19131563. Sulfated bile acids are taken up by OATP family transporters into hepatocytes.
- Water [cytoplasm] + Adenosine Triphosphate [cytoplasm] + Glycodeoxycholic acid 3-sulfate [cytoplasm] -> Proton [cytoplasm] + Adenosine Diphosphate [cytoplasm] + Orthophosphate [cytoplasm] + Glycodeoxycholic acid 3-sulfate [extracellular]. Glycodeoxycholic acid 3-sulfate ABC bile acid transporter, encoded by ABCC3 or ABCC3 or ABCC3 or ABCC4 or ABCC2 or ABCG2. PMID 19131563, 25210150. Sulfated bile acids are excreted from the liver into systematic blood circulation via MRP3 or MRP4.In the enterocyte, they are released into the lumen by MRP2 or ABCG2
- Bicarbonate [cytoplasm] + Glycoursodeoxycholic acid 3-sulfate [extracellular] <-> Bicarbonate [extracellular] + Glycoursodeoxycholic acid 3-sulfate [cytoplasm]. Glycoursodeoxycholic acid 3-sulfate via bicarbonate countertransport, encoded by SLCO1B3 or SLCO1B1. PMID 19131563. Sulfated bile acids are taken up by OATP family transporters into hepatocytes.
- Water [cytoplasm] + Adenosine Triphosphate [cytoplasm] + Glycoursodeoxycholic acid 3-sulfate [cytoplasm] -> Proton [cytoplasm] + Adenosine Diphosphate [cytoplasm] + Orthophosphate [cytoplasm] + Glycoursodeoxycholic acid 3-sulfate [extracellular]. Glycoursodeoxycholic acid 3-sulfate ABC bile acid transporter, encoded by ABCC3 or ABCC3 or ABCC3 or ABCC4 or ABCC2 or ABCG2. PMID 19131563, 25210150. Sulfated bile acids are excreted from the liver into systematic blood circulation via MRP3 or MRP4.In the enterocyte, they are released into the lumen by MRP2 or ABCG2
- Bicarbonate [cytoplasm] + Hyocholic acid; gamma-Muricholate [extracellular] <-> Bicarbonate [extracellular] + Hyocholic acid; gamma-Muricholate [cytoplasm]. hyocholic acid transport via bicarbonate countertransport, encoded by SLCO1B3 or SLCO1B1 or SLC51B or SLC51A. PMID 25210150, 26579438. Members of the organic anion transporting polypeptide (OATP) family (OATP1B1 and OATP1B3 in humans) in one of the main transporters on the sinusoidal membrane of the hepatocytes. The heteromeric organic solute transporter alpha-beta (OST?-OST?; SLC51A, SLC51B) is the major transporter on the basolateral membrane of the ileocytes and colonocytes. AH
- Bicarbonate [cytoplasm] + Isochenodeoxycholic acid; 3beta,7alpha-Dihydroxy-5beta-cholanic acid [extracellular] <-> Bicarbonate [extracellular] + Isochenodeoxycholic acid; 3beta,7alpha-Dihydroxy-5beta-cholanic acid [cytoplasm]. Isochenodeoxycholic acid transport via bicarbonate countertransport, encoded by SLCO1B3 or SLCO1B1 or SLC51B or SLC51A. PMID 25210150, 26579438. Members of the organic anion transporting polypeptide (OATP) family (OATP1B1 and OATP1B3 in humans) in one of the main transporters on the sinusoidal membrane of the hepatocytes. The heteromeric organic solute transporter alpha-beta (OST?-OST?; SLC51A, SLC51B) is the major transporter on the basolateral membrane of the ileocytes and colonocytes. AH
- Bicarbonate [cytoplasm] + Isochenodeoxycholic acid; 3beta,7alpha,12alpha-Trihydroxy-5beta-cholanic acid [extracellular] <-> Bicarbonate [extracellular] + Isochenodeoxycholic acid; 3beta,7alpha,12alpha-Trihydroxy-5beta-cholanic acid [cytoplasm]. Isocholic acid transport via bicarbonate countertransport, encoded by SLCO1B3 or SLCO1B1 or SLC51B or SLC51A. PMID 25210150, 26579438. Members of the organic anion transporting polypeptide (OATP) family (OATP1B1 and OATP1B3 in humans) in one of the main transporters on the sinusoidal membrane of the hepatocytes. The heteromeric organic solute transporter alpha-beta (OST?-OST?; SLC51A, SLC51B) is the major transporter on the basolateral membrane of the ileocytes and colonocytes. AH
- Bicarbonate [cytoplasm] + Lithocholic acid 3-sulfate [extracellular] <-> Bicarbonate [extracellular] + Lithocholic acid 3-sulfate [cytoplasm]. Lithocholic acid 3-sulfate transport via bicarbonate countertransport, encoded by SLCO1B3 or SLCO1B1. PMID 19131563. Sulfated bile acids are taken up by OATP family transporters into hepatocytes.
- Bicarbonate [cytoplasm] + Taurocholic acid 3-sulfate [extracellular] <-> Bicarbonate [extracellular] + Taurocholic acid 3-sulfate [cytoplasm]. Taurocholic acid 3-sulfate transport via bicarbonate countertransport, encoded by SLCO1B3 or SLCO1B1. PMID 19131563. Sulfated bile acids are taken up by OATP family transporters into hepatocytes.
- Bicarbonate [cytoplasm] + Taurochenodeoxycholic acid 3-sulfate [extracellular] <-> Bicarbonate [extracellular] + Taurochenodeoxycholic acid 3-sulfate [cytoplasm]. Taurochenodeoxycholic acid 3-sulfate transport via bicarbonate countertransport, encoded by SLCO1B3 or SLCO1B1. PMID 19131563. Sulfated bile acids are taken up by OATP family transporters into hepatocytes.
- Bicarbonate [cytoplasm] + Taurodeoxycholic acid 3-sulfate [extracellular] <-> Bicarbonate [extracellular] + Taurodeoxycholic acid 3-sulfate [cytoplasm]. Taurodeoxycholic acid 3-sulfate transport via bicarbonate countertransport, encoded by SLCO1B3 or SLCO1B1. PMID 19131563. Sulfated bile acids are taken up by OATP family transporters into hepatocytes.
- Bicarbonate [cytoplasm] + Taurohyocholic acid; N-(3alpha,6alpha,7alpha-Trihydroxy-5beta-cholan-24-oyl)taurine [extracellular] <-> Bicarbonate [extracellular] + Taurohyocholic acid; N-(3alpha,6alpha,7alpha-Trihydroxy-5beta-cholan-24-oyl)taurine [cytoplasm]. taurohyocholic acid transport via bicarbonate countertransport, encoded by SLCO1B3 or SLCO1B1 or SLC51B or SLC51A. PMID 25210150, 26579438. Members of the organic anion transporting polypeptide (OATP) family (OATP1B1 and OATP1B3 in humans) in one of the main transporters on the sinusoidal membrane of the hepatocytes. The heteromeric organic solute transporter alpha-beta (OST?-OST?; SLC51A, SLC51B) is the major transporter on the basolateral membrane of the ileocytes and colonocytes. AH
- Bicarbonate [cytoplasm] + Tauroursodeoxycholic acid 3-sulfate [extracellular] <-> Bicarbonate [extracellular] + Tauroursodeoxycholic acid 3-sulfate [cytoplasm]. Tauroursodeoxycholic acid 3-sulfate transport via bicarbonate countertransport, encoded by SLCO1B3 or SLCO1B1. PMID 19131563. Sulfated bile acids are taken up by OATP family transporters into hepatocytes.
- Bicarbonate [cytoplasm] + Ursocholic acid; 3alpha,7beta,12alpha-Trihydroxy-5beta-cholan-24-oic acid; 3alpha,7beta,12alpha-Trihydroxy-5beta-cholanic acid; 7beta-Hydroxyisocholic acid; 7-Epicholic acid [extracellular] <-> Bicarbonate [extracellular] + Ursocholic acid; 3alpha,7beta,12alpha-Trihydroxy-5beta-cholan-24-oic acid; 3alpha,7beta,12alpha-Trihydroxy-5beta-cholanic acid; 7beta-Hydroxyisocholic acid; 7-Epicholic acid [cytoplasm]. Ursocholic acid transport via bicarbonate countertransport, encoded by SLCO1B3 or SLCO1B1 or SLC51B or SLC51A. PMID 25210150, 26579438. Members of the organic anion transporting polypeptide (OATP) family (OATP1B1 and OATP1B3 in humans) in one of the main transporters on the sinusoidal membrane of the hepatocytes. The heteromeric organic solute transporter alpha-beta (OST?-OST?; SLC51A, SLC51B) is the major transporter on the basolateral membrane of the ileocytes and colonocytes. AH
- Bicarbonate [cytoplasm] + Ursodeoxycholic acid 3-sulfate [extracellular] <-> Bicarbonate [extracellular] + Ursodeoxycholic acid 3-sulfate [cytoplasm]. Ursodeoxycholic acid 3-sulfate transport via bicarbonate countertransport, encoded by SLCO1B3 or SLCO1B1. PMID 19131563. Sulfated bile acids are taken up by OATP family transporters into hepatocytes.
- Water [cytoplasm] + Adenosine Triphosphate [cytoplasm] + Ursodeoxycholic acid 3-sulfate [cytoplasm] -> Proton [cytoplasm] + Adenosine Diphosphate [cytoplasm] + Orthophosphate [cytoplasm] + Ursodeoxycholic acid 3-sulfate [extracellular]. Ursodeoxycholic acid 3-sulfate ABC bile acid transporter, encoded by ABCC3 or ABCC3 or ABCC3 or ABCC4 or ABCC2 or ABCG2. PMID 19131563, 25210150. Sulfated bile acids are excreted from the liver into systematic blood circulation via MRP3 or MRP4.In the enterocyte, they are released into the lumen by MRP2 or ABCG2
- Water [cytoplasm] + Adenosine Triphosphate [cytoplasm] + Ursocholic acid; 3alpha,7beta,12alpha-Trihydroxy-5beta-cholan-24-oic acid; 3alpha,7beta,12alpha-Trihydroxy-5beta-cholanic acid; 7beta-Hydroxyisocholic acid; 7-Epicholic acid [cytoplasm] -> Proton [cytoplasm] + Adenosine Diphosphate [cytoplasm] + Orthophosphate [cytoplasm] + Ursocholic acid; 3alpha,7beta,12alpha-Trihydroxy-5beta-cholan-24-oic acid; 3alpha,7beta,12alpha-Trihydroxy-5beta-cholanic acid; 7beta-Hydroxyisocholic acid; 7-Epicholic acid [extracellular]. Ursocholic acid ABC bile acid transporter, encoded by ABCC3 or ABCB11 or ABCC3 or ABCC3 or ABCC2 or ABCC4. PMID 25210150, 26579438, 23506869. The bile salt export pump (BSEP; ABCB11) is the major transporter on the canalicular membrane of the hepatocytes. MRP3 and MRP4 also contribute. Bile acids in the ileocyte are exported across the apical membrane by MRP2 and across the basolateral membrane by MRP3. Colonocytes also have the MRP3 transporter. Note that affinity of MRP3 for unglucuronidated BAs is low. AH
- 2 Sodium [extracellular] + Ursocholic acid; 3alpha,7beta,12alpha-Trihydroxy-5beta-cholan-24-oic acid; 3alpha,7beta,12alpha-Trihydroxy-5beta-cholanic acid; 7beta-Hydroxyisocholic acid; 7-Epicholic acid [extracellular] -> 2 Sodium [cytoplasm] + Ursocholic acid; 3alpha,7beta,12alpha-Trihydroxy-5beta-cholan-24-oic acid; 3alpha,7beta,12alpha-Trihydroxy-5beta-cholanic acid; 7beta-Hydroxyisocholic acid; 7-Epicholic acid [cytoplasm]. Ursocholic acid transport via sodium cotransport, encoded by SLC10A1 or SLC10A2. PMID 25210150, 26579438. The Na+-taurocholic acid co-transporting polypeptide (NTCP; SLC10A1) is one of the main transporters on the sinusoidal membrane of the hepatocytes. The apical sodium dependent bile acid transporter (ASBT; SLC10A2) is the major transporter on the brush border membrane of the ileal enterocyte. AH
- Water [cytoplasm] + Adenosine Triphosphate [cytoplasm] + Tauroursodeoxycholic acid 3-sulfate [cytoplasm] -> Proton [cytoplasm] + Adenosine Diphosphate [cytoplasm] + Orthophosphate [cytoplasm] + Tauroursodeoxycholic acid 3-sulfate [extracellular]. Tauroursodeoxycholic acid 3-sulfate ABC bile acid transporter, encoded by ABCC3 or ABCC3 or ABCC3 or ABCC4 or ABCC2 or ABCG2. PMID 19131563, 25210150. Sulfated bile acids are excreted from the liver into systematic blood circulation via MRP3 or MRP4.In the enterocyte, they are released into the lumen by MRP2 or ABCG2
- Water [cytoplasm] + Adenosine Triphosphate [cytoplasm] + Taurohyocholic acid; N-(3alpha,6alpha,7alpha-Trihydroxy-5beta-cholan-24-oyl)taurine [cytoplasm] -> Proton [cytoplasm] + Adenosine Diphosphate [cytoplasm] + Orthophosphate [cytoplasm] + Taurohyocholic acid; N-(3alpha,6alpha,7alpha-Trihydroxy-5beta-cholan-24-oyl)taurine [extracellular]. taurohyocholic acid ABC bile acid transporter, encoded by ABCC3 or ABCB11 or ABCC3 or ABCC3 or ABCC2. PMID 25210150, 26579438. The bile salt export pump (BSEP; ABCB11) is the major transporter on the canalicular membrane of the hepatocytes. Bile acids in the ileocyte are exported across the apical membrane by MRP2 and across the basolateral membrane by MRP3. Colonocytes also have the MRP3 transporter. Note that affinity of MRP3 for unglucuronidated BAs is low. AH
- 2 Sodium [extracellular] + Taurohyocholic acid; N-(3alpha,6alpha,7alpha-Trihydroxy-5beta-cholan-24-oyl)taurine [extracellular] -> 2 Sodium [cytoplasm] + Taurohyocholic acid; N-(3alpha,6alpha,7alpha-Trihydroxy-5beta-cholan-24-oyl)taurine [cytoplasm]. taurohyocholic acid transport via sodium cotransport, encoded by SLC10A1 or SLC10A2. PMID 25210150, 26579438. The Na+-taurocholic acid co-transporting polypeptide (NTCP; SLC10A1) is one of the main transporters on the sinusoidal membrane of the hepatocytes. The apical sodium dependent bile acid transporter (ASBT; SLC10A2) is the major transporter on the brush border membrane of the ileal enterocyte. AH
- Water [cytoplasm] + Adenosine Triphosphate [cytoplasm] + Taurodeoxycholic acid 3-sulfate [cytoplasm] -> Proton [cytoplasm] + Adenosine Diphosphate [cytoplasm] + Orthophosphate [cytoplasm] + Taurodeoxycholic acid 3-sulfate [extracellular]. Taurodeoxycholic acid 3-sulfate ABC bile acid transporter, encoded by ABCC3 or ABCC3 or ABCC3 or ABCC4 or ABCC2 or ABCG2. PMID 19131563, 25210150. Sulfated bile acids are excreted from the liver into systematic blood circulation via MRP3 or MRP4.In the enterocyte, they are released into the lumen by MRP2 or ABCG2
- Water [cytoplasm] + Adenosine Triphosphate [cytoplasm] + Taurochenodeoxycholic acid 3-sulfate [cytoplasm] -> Proton [cytoplasm] + Adenosine Diphosphate [cytoplasm] + Orthophosphate [cytoplasm] + Taurochenodeoxycholic acid 3-sulfate [extracellular]. Taurochenodeoxycholic acid 3-sulfate ABC bile acid transporter, encoded by ABCC3 or ABCC3 or ABCC3 or ABCC4 or ABCC2 or ABCG2. PMID 19131563, 25210150. Sulfated bile acids are excreted from the liver into systematic blood circulation via MRP3 or MRP4.In the enterocyte, they are released into the lumen by MRP2 or ABCG2
- Water [cytoplasm] + Adenosine Triphosphate [cytoplasm] + Taurocholic acid 3-sulfate [cytoplasm] -> Proton [cytoplasm] + Adenosine Diphosphate [cytoplasm] + Orthophosphate [cytoplasm] + Taurocholic acid 3-sulfate [extracellular]. Taurocholic acid 3-sulfate ABC bile acid transporter, encoded by ABCC3 or ABCC3 or ABCC3 or ABCC4 or ABCC2 or ABCG2. PMID 19131563, 25210150. Sulfated bile acids are excreted from the liver into systematic blood circulation via MRP3 or MRP4.In the enterocyte, they are released into the lumen by MRP2 or ABCG2
- Water [cytoplasm] + Adenosine Triphosphate [cytoplasm] + Lithocholic acid 3-sulfate [cytoplasm] -> Proton [cytoplasm] + Adenosine Diphosphate [cytoplasm] + Orthophosphate [cytoplasm] + Lithocholic acid 3-sulfate [extracellular]. Lithocholic acid 3-sulfate ABC bile acid transporter, encoded by ABCC3 or ABCC3 or ABCC3 or ABCC4 or ABCC2 or ABCG2. PMID 19131563, 25210150. Sulfated bile acids are excreted from the liver into systematic blood circulation via MRP3 or MRP4.In the enterocyte, they are released into the lumen by MRP2 or ABCG2